Carbon fixation in photosynthetic organisms in Acidothermus cellulolyticus (strain ATCC 43068 / 11B)
Subsystem of Path2Models BMID000000141037, a genome-scale metabolic model of Acidothermus cellulolyticus (strain ATCC 43068 / 11B). It holds 22 reactions and 28 genes.
The model assigns no subsystems; reactions are grouped by the KEGG pathway of their KEGG reaction, so a group may be only a fragment of its pathway. Arrows are two-way because the pipeline did not curate directions.

1. D-fructose-1,6-bisphosphate D-glyceraldehyde-3-phosphate-lyase (glycerone-phosphate-forming) (MNXR2184_i), EC 4.1.2.13
   D-fructofuranose 1,6-bisphosphate(4-) <=> D-glyceraldehyde 3-phosphate + glycerone phosphate  (intracellular)
   Genes: Acel_0721 or Acel_2125 or MetaCyc_GIXW_737_MONOMER or MetaCyc_GIXW_2181_MONOMER
   KEGG R01068, R01070

2. D-glyceraldehyde-3-phosphate:NAD+ oxidoreductase (phosphorylating) (MNXR2549_i), EC 1.2.1.12, 1.2.1.13, 1.2.1.59
   H(+) + NADH(2-) + 3-phosphonato-D-glyceroyl phosphate(4-) <=> D-glyceraldehyde 3-phosphate + NAD(+) + phosphate  (intracellular)
   Genes: Acel_1114 or MetaCyc_GIXW_1139_MONOMER
   KEGG R01061

3. D-glyceraldehyde-3-phosphate aldose-ketose-isomerase (MNXR5115_i), EC 5.3.1.1
   glycerone phosphate <=> D-glyceraldehyde 3-phosphate  (intracellular)
   Genes: Acel_1115 or MetaCyc_GIXW_1140_MONOMER
   KEGG R01015

4. Sedoheptulose-7-phosphate:D-glyceraldehyde-3-phosphate glycolaldehyde transferase (MNXR56324_i), EC 2.2.1.1
   sedoheptulose 7-phosphate(2-) + D-glyceraldehyde 3-phosphate <=> D-xylulose 5-phosphate(2-) + D-ribose 5-phosphate  (intracellular)
   Genes: Acel_1127 or MetaCyc_GIXW_1152_MONOMER
   KEGG R01641

5. D-ribose-5-phosphate aldose-ketose-isomerase (MNXR55894_i), EC 5.3.1.20, 5.3.1.6
   D-ribulose 5-phosphate(2-) <=> D-ribose 5-phosphate  (intracellular)
   Genes: Acel_1598 or MetaCyc_GIXW_1634_MONOMER
   KEGG R01056

6. D-Ribulose-5-phosphate 3-epimerase (MNXR4653_i), EC 5.1.3.1
   D-xylulose 5-phosphate(2-) <=> D-ribulose 5-phosphate(2-)  (intracellular)
   Genes: Acel_1276 or MetaCyc_GIXW_1306_MONOMER
   KEGG R01529

7. D-Fructose 6-phosphate:D-glyceraldehyde-3-phosphate glycolaldehyde transferase (MNXR35646_i), EC 2.2.1.1
   D-xylulose 5-phosphate(2-) + D-erythrose 4-phosphate(2-) <=> D-glyceraldehyde 3-phosphate + beta-D-fructofuranose 6-phosphate(2-)  (intracellular)
   Genes: Acel_1127 or MetaCyc_GIXW_1152_MONOMER
   KEGG R01067, R01830

8. D-glyceraldehyde-3-phosphate:NADP+ oxidoreductase (phosphorylating) (MNXR2550_i), EC 1.2.1.13, 1.2.1.59
   H(+) + 3-phosphonato-D-glyceroyl phosphate(4-) + NADPH <=> NADP(+) + D-glyceraldehyde 3-phosphate + phosphate  (intracellular)
   Genes: Acel_1114
   KEGG R01063

9. D-Xylulose 5-phosphate D-glyceraldehyde-3-phosphate-lyase (adding phosphate; acetyl-phosphate-forming) (MNXR5894_i), EC 4.1.2.22, 4.1.2.9
   H2O + acetyl phosphate(2-) + D-glyceraldehyde 3-phosphate <=> D-xylulose 5-phosphate(2-) + phosphate  (intracellular)
   Genes: MetaCyc_GIXW_534_MONOMER
   KEGG R01621

10. (S)-malate:NADP+ oxidoreductase (MNXR3468_i), EC 1.1.1.299, 1.1.1.82
   H(+) + oxaloacetate + NADPH <=> NADP(+) + (S)-malate  (intracellular)
   Genes: Acel_0387
   KEGG R00343

11. (S)-malate:NAD+ oxidoreductase (MNXR3464_i), EC 1.1.1.299, 1.1.1.37, 1.1.1.38
   H(+) + NADH(2-) + oxaloacetate <=> NAD(+) + (S)-malate  (intracellular)
   Genes: Acel_0387 or MetaCyc_GIXW_399_MONOMER
   KEGG R00342

12. (S)-malate:NAD+ oxidoreductase (decarboxylating) (MNXR3470_i), EC 1.1.1.38, 1.1.1.39, 1.1.1.40, 4.1.1.3
   NAD(+) + (S)-malate <=> NADH(2-) + CO(2) + pyruvate  (intracellular)
   Genes: Acel_1647 or MetaCyc_GIXW_1684_MONOMER
   KEGG R00214

13. phosphate:oxaloacetate carboxy-lyase (adding phosphate;phosphoenolpyruvate-forming) (MNXR4381_i), EC 4.1.1.31
   H(+) + oxaloacetate + phosphate <=> CO(2) + H2O + phosphoenolpyruvate  (intracellular)
   Genes: Acel_0397
   KEGG R00345

14. ATP:oxaloacetate carboxy-lyase (transphosphorylating;phosphoenolpyruvate-forming) (MNXR4383_i), EC 4.1.1.49
   CO(2) + ADP + phosphoenolpyruvate <=> ATP + oxaloacetate  (intracellular)
   Genes: Acel_0397
   KEGG R00341

15. L-Aspartate:2-oxoglutarate aminotransferase (MNXR32641_i), EC 2.6.1.1
   oxaloacetate + L-glutamate <=> 2-oxoglutarate + L-aspartate(1-)  (intracellular)
   Genes: MetaCyc_GIXW_303_MONOMER
   KEGG R00355

16. L-Alanine:2-oxoglutarate aminotransferase (MNXR32635_i), EC 2.6.1.2
   pyruvate + L-glutamate <=> 2-oxoglutarate + L-alanine zwitterion  (intracellular)
   Genes: Acel_1288
   KEGG R00258

17. (S)-Malate:NADP+ oxidoreductase(oxaloacetate-decarboxylating) (MNXR3471_i), EC 1.1.1.38, 1.1.1.39, 1.1.1.40, 4.1.1.3
   CO(2) + pyruvate + NADPH <=> NADP(+) + (S)-malate  (intracellular)
   Genes: MetaCyc_GIXW_1684_MONOMER
   KEGG R00216

18. ATP:pyruvate,phosphate phosphotransferase (MNXR4389_i), EC 2.7.9.1
   pyruvate + ATP + phosphate <=> H(+) + diphosphate(3-) + AMP + phosphoenolpyruvate  (intracellular)
   Genes: Acel_0801 or MetaCyc_GIXW_818_MONOMER
   KEGG R00206

19. D-Fructose-1,6-bisphosphate 1-phosphohydrolase (MNXR39683_i), EC 3.1.3.11
   H2O + D-fructofuranose 1,6-bisphosphate(4-) <=> beta-D-fructofuranose 6-phosphate(2-) + phosphate  (intracellular)
   Genes: Acel_1877 or Acel_0983 or MetaCyc_GIXW_1918_MONOMER
   KEGG R00762, R04780

20. D-fructose-6-phosphate D-erythrose-4-phosphate-lyase (adding phosphate; acetyl-phosphate-forming) (MNXR37112_i), EC 4.1.2.22, 4.1.2.9
   H2O + D-erythrose 4-phosphate(2-) + acetyl phosphate(2-) <=> beta-D-fructofuranose 6-phosphate(2-) + phosphate  (intracellular)
   Genes: Acel_0521 or MetaCyc_GIXW_534_MONOMER
   KEGG R00761

21. Sedoheptulose 1,7-bisphosphate D-glyceraldehyde-3-phosphate-lyase (MNXR2186_i), EC 4.1.2.-, 4.1.2.13
   D-erythrose 4-phosphate(2-) + glycerone phosphate <=> sedoheptulose 1,7-bisphosphate(4-)  (intracellular)
   Genes: Acel_0721 or Acel_2125
   KEGG R01829

22. ATP:3-phospho-D-glycerate 1-phosphotransferase (MNXR4189_i), EC 2.7.2.3
   3-phosphonato-D-glyceroyl phosphate(4-) + ADP <=> 3-phospho-D-glycerate + ATP  (intracellular)
   Genes: Acel_1115 or MetaCyc_GIXW_1140_MONOMER
   KEGG R01512

Genes: Acel_0721, Acel_2125, MetaCyc_GIXW_737_MONOMER, MetaCyc_GIXW_2181_MONOMER, Acel_1114, MetaCyc_GIXW_1139_MONOMER, Acel_1115, MetaCyc_GIXW_1140_MONOMER, Acel_1877, Acel_0983, MetaCyc_GIXW_1918_MONOMER, Acel_0387, MetaCyc_GIXW_399_MONOMER, Acel_1127, MetaCyc_GIXW_1152_MONOMER, Acel_1598, MetaCyc_GIXW_1634_MONOMER, Acel_1276, MetaCyc_GIXW_1306_MONOMER, Acel_0397, Acel_0801, MetaCyc_GIXW_818_MONOMER, Acel_1647, MetaCyc_GIXW_1684_MONOMER, Acel_1288, Acel_0521, MetaCyc_GIXW_534_MONOMER, MetaCyc_GIXW_303_MONOMER